# Metabolic pathways - Leisingera methylohalidivorans (part 3 of 8)
KEGG pathway lmd01100
Organism: Leisingera methylohalidivorans (Prokaryotes > Bacteria > Alphaproteobacteria > Leisingera)
Derived from the reference map by orthology, which does not show that the pathway is active here.
Only part of this genome's gene assignments is listed here.

## C1-unit interconversion, prokaryotes (module M00140, complete in this genome)
1. Tetrahydrofolate <=> 5,10-Methylenetetrahydrofolate. 5,10-Methylenetetrahydrofolate + Glycine + H2O <=> Tetrahydrofolate + L-Serine (R00945, EC 2.1.2.1). Catalysed by glycine hydroxymethyltransferase: METH_07080, METH_18355.
2. 5,10-Methylenetetrahydrofolate <=> 5,10-Methenyltetrahydrofolate. 5,10-Methylenetetrahydrofolate + NADP+ <=> 5,10-Methenyltetrahydrofolate + NADPH (R01220, EC 1.5.1.5). Catalysed by methylenetetrahydrofolate dehydrogenase (NADP+) / methenyltetrahydrofolate cyclohydrolase: METH_13840, METH_18415.
3. 5,10-Methenyltetrahydrofolate <=> 10-Formyltetrahydrofolate. 5,10-Methenyltetrahydrofolate + H2O <=> 10-Formyltetrahydrofolate + H+ (R01655, EC 3.5.4.9). Catalysed by methylenetetrahydrofolate dehydrogenase (NADP+) / methenyltetrahydrofolate cyclohydrolase: METH_13840, METH_18415.
4. 10-Formyltetrahydrofolate <=> Tetrahydrofolate. Tetrahydrofolate + Formate + ATP <=> ADP + Orthophosphate + 10-Formyltetrahydrofolate (R00943, EC 6.3.4.3). Catalysed by formate--tetrahydrofolate ligase: METH_13850, METH_18425.

## Entner-Doudoroff pathway, glucose-6P => glyceraldehyde-3P + pyruvate (module M00008, complete in this genome)
1. beta-D-Glucose 6-phosphate <=> D-Glucono-1,5-lactone 6-phosphate. beta-D-Glucose 6-phosphate + NADP+ <=> D-Glucono-1,5-lactone 6-phosphate + NADPH + H+ (R02736, EC 1.1.1.363, 1.1.1.49). Catalysed by glucose-6-phosphate 1-dehydrogenase: METH_09695, METH_14845, METH_16220.
2. D-Glucono-1,5-lactone 6-phosphate <=> 6-Phospho-D-gluconate. D-Glucono-1,5-lactone 6-phosphate + H2O <=> 6-Phospho-D-gluconate (R02035, EC 3.1.1.31). Catalysed by 6-phosphogluconolactonase: METH_09690.
3. 6-Phospho-D-gluconate <=> 2-Dehydro-3-deoxy-6-phospho-D-gluconate. 6-Phospho-D-gluconate <=> 2-Dehydro-3-deoxy-6-phospho-D-gluconate + H2O (R02036, EC 4.2.1.12). Catalysed by phosphogluconate dehydratase: METH_14850, METH_16225.
4. 2-Dehydro-3-deoxy-6-phospho-D-gluconate <=> D-Glyceraldehyde 3-phosphate + Pyruvate (R05605, EC 4.1.2.14). Catalysed by 2-dehydro-3-deoxyphosphogluconate aldolase / (4S)-4-hydroxy-2-oxoglutarate aldolase: METH_14855, METH_16230.

## Leucine biosynthesis, 2-oxoisovalerate => 2-oxoisocaproate (module M00432, complete in this genome)
1. 3-Methyl-2-oxobutanoic acid + Acetyl-CoA <=> alpha-Isopropylmalate. alpha-Isopropylmalate + CoA <=> Acetyl-CoA + 3-Methyl-2-oxobutanoic acid + H2O (R01213, EC 2.3.3.13). Catalysed by 2-isopropylmalate synthase: METH_01735, METH_08435.
2. alpha-Isopropylmalate => (2R,3S)-3-Isopropylmalate. alpha-Isopropylmalate <=> 2-Isopropylmaleate + H2O (R03968, EC 4.2.1.33). Catalysed by 3-isopropylmalate/(R)-2-methylmalate dehydratase large subunit: METH_15390; 3-isopropylmalate/(R)-2-methylmalate dehydratase small subunit: METH_15400. Then: (2R,3S)-3-Isopropylmalate <=> 2-Isopropylmaleate + H2O (R04001, EC 4.2.1.33). Catalysed by 3-isopropylmalate/(R)-2-methylmalate dehydratase large subunit: METH_15390; 3-isopropylmalate/(R)-2-methylmalate dehydratase small subunit: METH_15400.
3. (2R,3S)-3-Isopropylmalate <=> 4-Methyl-2-oxopentanoate. (2R,3S)-3-Isopropylmalate + NAD+ <=> (2S)-2-Isopropyl-3-oxosuccinate + NADH + H+ (R04426, EC 1.1.1.85). Catalysed by 3-isopropylmalate dehydrogenase: METH_15415. Then: 4-Methyl-2-oxopentanoate + CO2 <=> (2S)-2-Isopropyl-3-oxosuccinate (R01652). Non-enzymatic.

## dTDP-L-Rha biosynthesis, Glc-1P => dTDP-L-Rha (module M00793, complete in this genome)
1. D-Glucose 1-phosphate <=> dTDP-glucose. dTTP + D-Glucose 1-phosphate <=> Diphosphate + dTDP-glucose (R02328, EC 2.7.7.24). Catalysed by glucose-1-phosphate thymidylyltransferase: METH_17835.
2. dTDP-glucose <=> dTDP-4-oxo-6-deoxy-D-glucose. dTDP-glucose <=> dTDP-4-oxo-6-deoxy-D-glucose + H2O (R06513, EC 4.2.1.46). Catalysed by dTDP-glucose 4,6-dehydratase: METH_17825.
3. dTDP-4-oxo-6-deoxy-D-glucose <=> dTDP-4-dehydro-beta-L-rhamnose (R06514, EC 5.1.3.13). Catalysed by dTDP-4-dehydrorhamnose 3,5-epimerase: METH_17820.
4. dTDP-4-dehydro-beta-L-rhamnose <=> dTDP-L-rhamnose. dTDP-L-rhamnose + NADP+ <=> dTDP-4-dehydro-beta-L-rhamnose + NADPH + H+ (R02777, EC 1.1.1.133). Catalysed by dTDP-4-dehydrorhamnose reductase: METH_17830.

## Lipoic acid biosynthesis, plants and bacteria, octanoyl-ACP => dihydrolipoyl-E2/H (module M00881, complete in this genome)
1. Octanoyl-[acp] <=> [Lipoyl-carrier protein E2]-N6-octanoyl-L-lysine. Octanoyl-[acp] + Lipoyl-carrier protein E2 <=> [Lipoyl-carrier protein E2]-N6-octanoyl-L-lysine + Acyl-carrier protein (R12427, EC 2.3.1.181). Catalysed by lipoyl(octanoyl) transferase: METH_13455.
2. [Lipoyl-carrier protein E2]-N6-octanoyl-L-lysine <=> Enzyme N6-(dihydrolipoyl)lysine. [Lipoyl-carrier protein E2]-N6-octanoyl-L-lysine + [Fe-S] cluster scaffold protein carrying a [4Fe-4S]2+ cluster + 2 S-Adenosyl-L-methionine + 2 Reduced [2Fe-2S] ferredoxin + 8 H+ <=> Enzyme N6-(dihydrolipoyl)lysine + [Fe-S] cluster scaffold protein + 2 Hydrogen sulfide + 4 Fe2+ + 2 L-Methionine + 2 5'-Deoxyadenosine + 2 Oxidized [2Fe-2S] ferredoxin (R12423, EC 2.8.1.8). Catalysed by lipoyl synthase: METH_09975, METH_14610.
3. From the substrate of step 1: Octanoyl-[acp] <=> [Glycine cleavage system H]-N6-octanoyl-L-lysine. Octanoyl-[acp] + Glycine cleavage system H <=> [Glycine cleavage system H]-N6-octanoyl-L-lysine + Acyl-carrier protein (R12428, EC 2.3.1.181). Catalysed by lipoyl(octanoyl) transferase: METH_13455.
4. [Glycine cleavage system H]-N6-octanoyl-L-lysine <=> Dihydrolipoylprotein. [Glycine cleavage system H]-N6-octanoyl-L-lysine + [Fe-S] cluster scaffold protein carrying a [4Fe-4S]2+ cluster + 2 S-Adenosyl-L-methionine + 2 Reduced [2Fe-2S] ferredoxin + 8 H+ <=> Dihydrolipoylprotein + [Fe-S] cluster scaffold protein + 2 Hydrogen sulfide + 4 Fe2+ + 2 L-Methionine + 2 5'-Deoxyadenosine + 2 Oxidized [2Fe-2S] ferredoxin (R12424, EC 2.8.1.8). Catalysed by lipoyl synthase: METH_09975, METH_14610.

## Guanine ribonucleotide degradation, GMP => Urate (module M00959, complete in this genome)
1. GMP <=> Guanosine. GMP + H2O <=> Guanosine + Orthophosphate (R01227, EC 3.1.3.5). Catalysed by 5'/3'-nucleotidase: METH_11890; 5'-nucleotidase / UDP-sugar diphosphatase: METH_07245.
2. Guanosine <=> Guanine. Guanosine + Orthophosphate <=> Guanine + alpha-D-Ribose 1-phosphate (R02147, EC 2.4.2.1). Catalysed by purine-nucleoside phosphorylase: deoD; purine-nucleoside/S-methyl-5'-thioadenosine phosphorylase / adenosine deaminase: METH_05015.
3. Guanine <=> Xanthine. Guanine + H2O <=> Xanthine + Ammonia (R01676, EC 3.5.4.3). Catalysed by guanine deaminase: METH_05975, METH_23200.
4. Xanthine <=> Urate. Reaction R02103 (METH_04020, METH_23220, METH_04015, METH_23215), as in step 7 of module M00958.

## Ectoine degradation, ectoine => aspartate (module M00919, complete in this genome)
1. Ectoine <=> N(alpha)-Acetyl-L-2,4-diaminobutyrate. Ectoine + H2O <=> N(alpha)-Acetyl-L-2,4-diaminobutyrate (R09800, EC 3.5.4.44). Catalysed by ectoine hydrolase: METH_14375.
2. N(alpha)-Acetyl-L-2,4-diaminobutyrate <=> L-2,4-Diaminobutanoate. N(alpha)-Acetyl-L-2,4-diaminobutyrate + H2O <=> L-2,4-Diaminobutanoate + Acetate (R09801, EC 3.5.1.125). Catalysed by N2-acetyl-L-2,4-diaminobutanoate deacetylase: METH_14370.
3. L-2,4-Diaminobutanoate <=> L-Aspartate 4-semialdehyde. Reaction R06977 (METH_16505, METH_16905, METH_14355), as in step 3 of module M00033.
4. L-Aspartate 4-semialdehyde <=> L-Aspartate. L-Aspartate 4-semialdehyde + NAD+ + H2O <=> L-Aspartate + NADH + H+ (R09805, EC 1.2.1.-). Catalysed by aspartate-semialdehyde dehydrogenase: METH_14360.

## Dimethylsulfoniopropionate (DMSP) degradation, demethylation pathway, DMSP => methanethiol (module M00990, complete in this genome)
1. S,S-Dimethyl-beta-propiothetin <=> 3-(Methylthio)propanoate. S,S-Dimethyl-beta-propiothetin + Tetrahydrofolate <=> 3-(Methylthio)propanoate + 5-Methyltetrahydrofolate (R10333, EC 2.1.1.269). Catalysed by dimethylsulfoniopropionate demethylase: dmdA (METH_10405).
2. 3-(Methylthio)propanoate <=> 3-(Methylthio)propanoyl-CoA. ATP + 3-(Methylthio)propanoate + CoA <=> AMP + Diphosphate + 3-(Methylthio)propanoyl-CoA (R10820, EC 6.2.1.44). Catalysed by 3-(methylthio)propionyl---CoA ligase: METH_07150.
3. 3-(Methylthio)propanoyl-CoA <=> 3-(Methylthio)acryloyl-CoA. 3-(Methylthio)propanoyl-CoA + Acceptor <=> 3-(Methylthio)acryloyl-CoA + Reduced acceptor (R11130, EC 1.3.99.41). Catalysed by 3-(methylsulfanyl)propanoyl-CoA dehydrogenase: METH_03035, METH_04505, METH_07200.
4. 3-(Methylthio)acryloyl-CoA <=> Methanethiol + Acetaldehyde. 3-(Methylthio)acryloyl-CoA + 2 H2O <=> Acetaldehyde + Methanethiol + CoA + CO2 (R10936, EC 4.2.1.155). Catalysed by (methylthio)acryloyl-CoA hydratase: METH_04510.

## Serine biosynthesis, glycerate-3P => serine (module M00020, complete in this genome)
1. 3-Phospho-D-glycerate <=> 3-Phosphonooxypyruvate. 3-Phospho-D-glycerate + NAD+ <=> 3-Phosphonooxypyruvate + NADH + H+ (R01513, EC 1.1.1.95). Catalysed by D-3-phosphoglycerate dehydrogenase / 2-oxoglutarate reductase: METH_21035.
2. 3-Phosphonooxypyruvate <=> O-Phospho-L-serine. O-Phospho-L-serine + 2-Oxoglutarate <=> 3-Phosphonooxypyruvate + L-Glutamate (R04173, EC 2.6.1.52). Catalysed by phosphoserine aminotransferase: METH_21030.
3. O-Phospho-L-serine <=> L-Serine. O-Phospho-L-serine + H2O <=> L-Serine + Orthophosphate (R00582, EC 3.1.3.3). Catalysed by phosphoserine phosphatase: METH_21025.

## Proline biosynthesis, glutamate => proline (module M00015, complete in this genome)
1. L-Glutamate <=> L-Glutamyl 5-phosphate. ATP + L-Glutamate <=> ADP + L-Glutamyl 5-phosphate (R00239, EC 2.7.2.11). Catalysed by glutamate 5-kinase: METH_08790.
2. L-Glutamyl 5-phosphate <=> L-Glutamate 5-semialdehyde. L-Glutamate 5-semialdehyde + Orthophosphate + NADP+ <=> L-Glutamyl 5-phosphate + NADPH + H+ (R03313, EC 1.2.1.41). Catalysed by glutamate-5-semialdehyde dehydrogenase: proA (METH_08795).
3. L-Glutamate 5-semialdehyde <=> (S)-1-Pyrroline-5-carboxylate. L-Glutamate 5-semialdehyde <=> (S)-1-Pyrroline-5-carboxylate + H2O (R03314). Non-enzymatic.
4. (S)-1-Pyrroline-5-carboxylate <=> L-Proline. L-Proline + NADP+ <=> (S)-1-Pyrroline-5-carboxylate + NADPH + H+ (R01251, EC 1.5.1.2). Catalysed by pyrroline-5-carboxylate reductase: METH_05045, METH_18065.

## UDP-Glc biosynthesis, Glc => UDP-Glc (module M00549, complete in this genome)
1. alpha-D-Glucose <=> alpha-D-Glucose 6-phosphate. Reaction R01786 (METH_14100), as in step 1 of module M00001.
2. alpha-D-Glucose 6-phosphate <=> D-Glucose 1-phosphate. D-Glucose 1-phosphate <=> alpha-D-Glucose 6-phosphate (R00959, EC 5.4.2.2). Catalysed by phosphomannomutase / phosphoglucomutase: METH_05200.
3. D-Glucose 1-phosphate <=> UDP-glucose. UTP + D-Glucose 1-phosphate <=> Diphosphate + UDP-glucose (R00289, EC 2.7.7.9). Catalysed by UTP--glucose-1-phosphate uridylyltransferase: METH_19785.

## Betaine biosynthesis, choline => betaine (module M00555, complete in this genome)
1. Choline <=> Betaine aldehyde. Choline + Acceptor <=> Betaine aldehyde + Reduced acceptor (R01025, EC 1.1.99.1). Catalysed by choline dehydrogenase: METH_06075, METH_17350.
2. Betaine aldehyde <=> Betaine. Betaine aldehyde + NAD+ + H2O <=> Betaine + NADH + 2 H+ (R02565, EC 1.2.1.8). Catalysed by betaine-aldehyde dehydrogenase: METH_01325, METH_06070. Alternatively: Betaine aldehyde + NADP+ + H2O <=> Betaine + NADPH + 2 H+ (R02566, EC 1.2.1.8). Catalysed by betaine-aldehyde dehydrogenase: METH_01325, METH_06070.

## Assimilatory nitrate reduction, nitrate => ammonia (module M00531, complete in this genome)
1. Nitrate <=> Nitrite. Nitrite + Acceptor + H2O <=> Nitrate + Reduced acceptor (R00798, EC 1.7.99.-). Catalysed by assimilatory nitrate reductase catalytic subunit: METH_22165; nitrate reductase (cytochrome): METH_19050; nitrate reductase (cytochrome), electron transfer subunit: METH_19045.
2. Nitrite <=> Ammonia. Ammonia + 3 NAD+ + 2 H2O <=> Nitrite + 3 NADH + 3 H+ (R00787, EC 1.7.1.4). Catalysed by nitrite reductase [NAD(P)H] small subunit: METH_22170; nitrite reductase [NAD(P)H] large subunit: METH_22175. Alternatively: Ammonia + 3 NADP+ + 2 H2O <=> Nitrite + 3 NADPH + 3 H+ (R00789, EC 1.7.1.4). Catalysed by nitrite reductase [NAD(P)H] small subunit: METH_22170; nitrite reductase [NAD(P)H] large subunit: METH_22175.

## Phosphatidylcholine (PC) biosynthesis, PE => PC (module M00091, complete in this genome)
1. Phosphatidylethanolamine <=> Phosphatidyl-N-methylethanolamine. S-Adenosyl-L-methionine + Phosphatidylethanolamine <=> S-Adenosyl-L-homocysteine + Phosphatidyl-N-methylethanolamine (R02056, EC 2.1.1.17). Catalysed by phosphatidylethanolamine/phosphatidyl-N-methylethanolamine N-methyltransferase: METH_15305.
2. Phosphatidyl-N-methylethanolamine <=> Phosphatidyl-N-dimethylethanolamine. S-Adenosyl-L-methionine + Phosphatidyl-N-methylethanolamine <=> S-Adenosyl-L-homocysteine + Phosphatidyl-N-dimethylethanolamine (R03424, EC 2.1.1.71). Catalysed by phosphatidylethanolamine/phosphatidyl-N-methylethanolamine N-methyltransferase: METH_15305.
3. Phosphatidyl-N-dimethylethanolamine <=> Phosphatidylcholine. S-Adenosyl-L-methionine + Phosphatidyl-N-dimethylethanolamine <=> S-Adenosyl-L-homocysteine + Phosphatidylcholine (R01320, EC 2.1.1.71). Catalysed by phosphatidylethanolamine/phosphatidyl-N-methylethanolamine N-methyltransferase: METH_15305.

## Phosphatidylethanolamine (PE) biosynthesis, PA => PS => PE (module M00093, complete in this genome)
1. Phosphatidate <=> CDP-diacylglycerol. CTP + Phosphatidate <=> Diphosphate + CDP-diacylglycerol (R01799, EC 2.7.7.41). Catalysed by phosphatidate cytidylyltransferase: METH_10225.
2. CDP-diacylglycerol <=> Phosphatidylserine. CDP-diacylglycerol + L-Serine <=> CMP + Phosphatidylserine (R01800, EC 2.7.8.8). Catalysed by CDP-diacylglycerol---serine O-phosphatidyltransferase: METH_15310.
3. Phosphatidylserine <=> Phosphatidylethanolamine. Phosphatidylserine <=> Phosphatidylethanolamine + CO2 (R02055, EC 4.1.1.65). Catalysed by phosphatidylserine decarboxylase: METH_10110.

## Arginine biosynthesis, ornithine => arginine (module M00844, complete in this genome)
1. Carbamoyl phosphate + L-Ornithine <=> L-Citrulline. Carbamoyl phosphate + L-Ornithine <=> Orthophosphate + L-Citrulline (R01398, EC 2.1.3.3). Catalysed by ornithine carbamoyltransferase: METH_05265.
2. L-Citrulline + L-Aspartate <=> N-(L-Arginino)succinate. ATP + L-Citrulline + L-Aspartate <=> AMP + Diphosphate + N-(L-Arginino)succinate (R01954, EC 6.3.4.5). Catalysed by argininosuccinate synthase: METH_20025.
3. N-(L-Arginino)succinate <=> L-Arginine + Fumarate. N-(L-Arginino)succinate <=> Fumarate + L-Arginine (R01086, EC 4.3.2.1). Catalysed by argininosuccinate lyase: METH_03210.

## Cysteine biosynthesis, serine => cysteine (module M00021, complete in this genome)
1. L-Serine <=> O-Acetyl-L-serine. L-Serine + Acetyl-CoA <=> O-Acetyl-L-serine + CoA (R00586, EC 2.3.1.30). Catalysed by serine O-acetyltransferase: METH_09260.
2. O-Acetyl-L-serine + Hydrogen sulfide <=> L-Cysteine. O-Acetyl-L-serine + Hydrogen sulfide <=> L-Cysteine + Acetate (R00897, EC 2.5.1.47). Catalysed by cysteine synthase: METH_10360, METH_16960.

## C10-C20 isoprenoid biosynthesis, bacteria (module M00364, complete in this genome)
1. Dimethylallyl diphosphate + Isopentenyl diphosphate <=> Geranyl diphosphate. Dimethylallyl diphosphate + Isopentenyl diphosphate <=> Diphosphate + Geranyl diphosphate (R01658, EC 2.5.1.1). Catalysed by farnesyl diphosphate synthase: METH_20490.
2. Geranyl diphosphate + Isopentenyl diphosphate <=> trans,trans-Farnesyl diphosphate. Geranyl diphosphate + Isopentenyl diphosphate <=> Diphosphate + trans,trans-Farnesyl diphosphate (R02003, EC 2.5.1.10). Catalysed by farnesyl diphosphate synthase: METH_20490.
3. trans,trans-Farnesyl diphosphate + Isopentenyl diphosphate <=> Geranylgeranyl diphosphate. Reaction R02061.

## Polyamine biosynthesis, arginine => ornithine => putrescine (module M00134, complete in this genome)
1. L-Arginine <=> L-Ornithine. L-Arginine + H2O <=> L-Ornithine + Urea (R00551, EC 3.5.3.1). Catalysed by arginase: METH_08485.
2. L-Ornithine <=> Putrescine. L-Ornithine <=> Putrescine + CO2 (R00670, EC 4.1.1.17). Catalysed by ornithine decarboxylase: METH_03380, METH_06585.

## Glutathione biosynthesis, glutamate => glutathione (module M00118, complete in this genome)
1. L-Glutamate <=> gamma-L-Glutamyl-L-cysteine. ATP + L-Glutamate + L-Cysteine <=> ADP + Orthophosphate + gamma-L-Glutamyl-L-cysteine (R00894, EC 6.3.2.2). Catalysed by glutamate---cysteine ligase: METH_02930.
2. gamma-L-Glutamyl-L-cysteine <=> Glutathione. ATP + gamma-L-Glutamyl-L-cysteine + Glycine <=> ADP + Orthophosphate + Glutathione (R00497, EC 6.3.2.3). Catalysed by glutathione synthase: METH_01620.

## CAM (Crassulacean acid metabolism), light (module M00169, complete in this genome)
1. (S)-Malate <=> Pyruvate + CO2. (S)-Malate + NADP+ <=> Pyruvate + CO2 + NADPH + H+ (R00216, EC 1.1.1.40). Catalysed by malate dehydrogenase (oxaloacetate-decarboxylating)(NADP+): METH_07105, METH_20055.
2. Pyruvate <=> Phosphoenolpyruvate. ATP + Pyruvate + Orthophosphate <=> AMP + Phosphoenolpyruvate + Diphosphate (R00206, EC 2.7.9.1). Catalysed by pyruvate, orthophosphate dikinase: METH_13575.

## Proline degradation, proline => glutamate (module M00970, complete in this genome)
1. L-Proline <=> (S)-1-Pyrroline-5-carboxylate. L-Proline + Quinone <=> (S)-1-Pyrroline-5-carboxylate + Hydroquinone (R01253, EC 1.5.5.2). Catalysed by RHH-type transcriptional regulator, proline utilization regulon repressor / proline dehydrogenase / delta 1-pyrroline-5-carboxylate dehydrogenase: METH_06650.
2. (S)-1-Pyrroline-5-carboxylate <=> L-Glutamate 5-semialdehyde. L-Glutamate 5-semialdehyde <=> (S)-1-Pyrroline-5-carboxylate + H2O (R03314). Non-enzymatic.
3. L-Glutamate 5-semialdehyde <=> L-Glutamate. L-Glutamate 5-semialdehyde + NADP+ + H2O <=> L-Glutamate + NADPH + H+ (R13148, EC 1.2.1.88). Catalysed by RHH-type transcriptional regulator, proline utilization regulon repressor / proline dehydrogenase / delta 1-pyrroline-5-carboxylate dehydrogenase: METH_06650.

## beta-Oxidation (module M00087, partly present)
1. Palmitoyl-CoA <=> trans-Hexadec-2-enoyl-CoA. Palmitoyl-CoA + FAD <=> trans-Hexadec-2-enoyl-CoA + FADH2 (R01279, EC 1.3.8.7, 1.3.8.8). Catalysed by acyl-CoA dehydrogenase: METH_05750, METH_20455; long-chain-acyl-CoA dehydrogenase: METH_07190.
2. trans-Hexadec-2-enoyl-CoA <=> (S)-3-Hydroxyhexadecanoyl-CoA. (S)-3-Hydroxyhexadecanoyl-CoA <=> trans-Hexadec-2-enoyl-CoA + H2O (R04738, EC 4.2.1.17). Catalysed by 3-hydroxyacyl-CoA dehydrogenase / enoyl-CoA hydratase / 3-hydroxybutyryl-CoA epimerase: METH_07170.
3. (S)-3-Hydroxyhexadecanoyl-CoA <=> 3-Oxopalmitoyl-CoA. (S)-3-Hydroxyhexadecanoyl-CoA + NAD+ <=> 3-Oxopalmitoyl-CoA + NADH + H+ (R04737, EC 1.1.1.35). Catalysed by 3-hydroxyacyl-CoA dehydrogenase / enoyl-CoA hydratase / 3-hydroxybutyryl-CoA epimerase: METH_07170; 3-hydroxyacyl-CoA dehydrogenase: METH_03610.
4. 3-Oxopalmitoyl-CoA <=> Tetradecanoyl-CoA + Acetyl-CoA. Reaction R03991.
5. Tetradecanoyl-CoA <=> trans-Tetradec-2-enoyl-CoA. Tetradecanoyl-CoA + FAD <=> trans-Tetradec-2-enoyl-CoA + FADH2 (R03990, EC 1.3.8.7, 1.3.8.8). Catalysed by acyl-CoA dehydrogenase: METH_05750, METH_20455; long-chain-acyl-CoA dehydrogenase: METH_07190.
6. trans-Tetradec-2-enoyl-CoA <=> (S)-3-Hydroxytetradecanoyl-CoA. (S)-3-Hydroxytetradecanoyl-CoA <=> trans-Tetradec-2-enoyl-CoA + H2O (R04740, EC 4.2.1.17). Catalysed by 3-hydroxyacyl-CoA dehydrogenase / enoyl-CoA hydratase / 3-hydroxybutyryl-CoA epimerase: METH_07170.
7. (S)-3-Hydroxytetradecanoyl-CoA <=> 3-Oxotetradecanoyl-CoA. (S)-3-Hydroxytetradecanoyl-CoA + NAD+ <=> 3-Oxotetradecanoyl-CoA + NADH (R04739, EC 1.1.1.35). Catalysed by 3-hydroxyacyl-CoA dehydrogenase / enoyl-CoA hydratase / 3-hydroxybutyryl-CoA epimerase: METH_07170; 3-hydroxyacyl-CoA dehydrogenase: METH_03610.
8. 3-Oxotetradecanoyl-CoA <=> Lauroyl-CoA + Acetyl-CoA. Reaction R03858.
9. Lauroyl-CoA <=> 2-trans-Dodecenoyl-CoA. Lauroyl-CoA + FAD <=> 2-trans-Dodecenoyl-CoA + FADH2 (R03857, EC 1.3.8.7, 1.3.8.8). Catalysed by acyl-CoA dehydrogenase: METH_05750, METH_20455; long-chain-acyl-CoA dehydrogenase: METH_07190.
10. 2-trans-Dodecenoyl-CoA <=> (S)-3-Hydroxydodecanoyl-CoA. (S)-3-Hydroxydodecanoyl-CoA <=> 2-trans-Dodecenoyl-CoA + H2O (R04170, EC 4.2.1.17). Catalysed by 3-hydroxyacyl-CoA dehydrogenase / enoyl-CoA hydratase / 3-hydroxybutyryl-CoA epimerase: METH_07170.
11. (S)-3-Hydroxydodecanoyl-CoA <=> 3-Oxododecanoyl-CoA. (S)-3-Hydroxydodecanoyl-CoA + NAD+ <=> 3-Oxododecanoyl-CoA + NADH + H+ (R04741, EC 1.1.1.35). Catalysed by 3-hydroxyacyl-CoA dehydrogenase / enoyl-CoA hydratase / 3-hydroxybutyryl-CoA epimerase: METH_07170; 3-hydroxyacyl-CoA dehydrogenase: METH_03610.
12. 3-Oxododecanoyl-CoA <=> Decanoyl-CoA + Acetyl-CoA. Reaction R04742.
13. Decanoyl-CoA <=> trans-Dec-2-enoyl-CoA. Decanoyl-CoA + FAD <=> trans-Dec-2-enoyl-CoA + FADH2 (R04754, EC 1.3.8.7, 1.3.8.8). Catalysed by acyl-CoA dehydrogenase: METH_05750, METH_20455; long-chain-acyl-CoA dehydrogenase: METH_07190.
14. trans-Dec-2-enoyl-CoA <=> (S)-Hydroxydecanoyl-CoA. (S)-Hydroxydecanoyl-CoA <=> trans-Dec-2-enoyl-CoA + H2O (R04744, EC 4.2.1.17). Catalysed by 3-hydroxyacyl-CoA dehydrogenase / enoyl-CoA hydratase / 3-hydroxybutyryl-CoA epimerase: METH_07170.
15. (S)-Hydroxydecanoyl-CoA <=> 3-Oxodecanoyl-CoA. (S)-Hydroxydecanoyl-CoA + NAD+ <=> 3-Oxodecanoyl-CoA + NADH + H+ (R04743, EC 1.1.1.35). Catalysed by 3-hydroxyacyl-CoA dehydrogenase: METH_03610.
16. 3-Oxodecanoyl-CoA <=> Octanoyl-CoA + Acetyl-CoA. Reaction R03778.
17. Octanoyl-CoA <=> trans-Oct-2-enoyl-CoA. Octanoyl-CoA + FAD <=> trans-Oct-2-enoyl-CoA + FADH2 (R03777, EC 1.3.8.7, 1.3.8.8). Catalysed by acyl-CoA dehydrogenase: METH_05750, METH_20455; long-chain-acyl-CoA dehydrogenase: METH_07190.
18. trans-Oct-2-enoyl-CoA <=> (S)-3-Hydroxyoctanoyl-CoA. (S)-3-Hydroxyoctanoyl-CoA <=> trans-Oct-2-enoyl-CoA + H2O (R04746, EC 4.2.1.17). Catalysed by 3-hydroxyacyl-CoA dehydrogenase / enoyl-CoA hydratase / 3-hydroxybutyryl-CoA epimerase: METH_07170.
19. (S)-3-Hydroxyoctanoyl-CoA <=> 3-Oxooctanoyl-CoA. (S)-3-Hydroxyoctanoyl-CoA + NAD+ <=> 3-Oxooctanoyl-CoA + NADH + H+ (R04745, EC 1.1.1.35). Catalysed by 3-hydroxyacyl-CoA dehydrogenase / enoyl-CoA hydratase / 3-hydroxybutyryl-CoA epimerase: METH_07170; 3-hydroxyacyl-CoA dehydrogenase: METH_03610.
20. 3-Oxooctanoyl-CoA <=> Hexanoyl-CoA + Acetyl-CoA. Reaction R04747.
21. Hexanoyl-CoA <=> trans-Hex-2-enoyl-CoA. Hexanoyl-CoA + FAD <=> trans-Hex-2-enoyl-CoA + FADH2 (R04751, EC 1.3.8.7, 1.3.8.8). Catalysed by acyl-CoA dehydrogenase: METH_05750, METH_20455; long-chain-acyl-CoA dehydrogenase: METH_07190.
22. trans-Hex-2-enoyl-CoA <=> (S)-Hydroxyhexanoyl-CoA. (S)-Hydroxyhexanoyl-CoA <=> trans-Hex-2-enoyl-CoA + H2O (R04749, EC 4.2.1.17). Catalysed by 3-hydroxyacyl-CoA dehydrogenase / enoyl-CoA hydratase / 3-hydroxybutyryl-CoA epimerase: METH_07170.
23. (S)-Hydroxyhexanoyl-CoA <=> 3-Oxohexanoyl-CoA. (S)-Hydroxyhexanoyl-CoA + NAD+ <=> 3-Oxohexanoyl-CoA + NADH + H+ (R04748, EC 1.1.1.35). Catalysed by 3-hydroxyacyl-CoA dehydrogenase / enoyl-CoA hydratase / 3-hydroxybutyryl-CoA epimerase: METH_07170; 3-hydroxyacyl-CoA dehydrogenase: METH_03610.
24. 3-Oxohexanoyl-CoA <=> Butanoyl-CoA + Acetyl-CoA. Acetyl-CoA + Butanoyl-CoA <=> CoA + 3-Oxohexanoyl-CoA (R01177, EC 2.3.1.9). Catalysed by acetyl-CoA C-acetyltransferase: METH_03175, METH_07180, METH_19140, METH_21075.
25. Butanoyl-CoA <=> Crotonoyl-CoA. Butanoyl-CoA + FAD <=> FADH2 + Crotonoyl-CoA (R01175, EC 1.3.8.7). Catalysed by acyl-CoA dehydrogenase: METH_05750, METH_20455.
26. Crotonoyl-CoA <=> (S)-3-Hydroxybutanoyl-CoA. (S)-3-Hydroxybutanoyl-CoA <=> Crotonoyl-CoA + H2O (R03026, EC 4.2.1.150, 4.2.1.17). Catalysed by short-chain-enoyl-CoA hydratase: METH_21095; 3-hydroxyacyl-CoA dehydrogenase / enoyl-CoA hydratase / 3-hydroxybutyryl-CoA epimerase: METH_07170.
27. (S)-3-Hydroxybutanoyl-CoA <=> Acetoacetyl-CoA. (S)-3-Hydroxybutanoyl-CoA + NAD+ <=> Acetoacetyl-CoA + NADH + H+ (R01975, EC 1.1.1.35). Catalysed by 3-hydroxyacyl-CoA dehydrogenase / enoyl-CoA hydratase / 3-hydroxybutyryl-CoA epimerase: METH_07170; 3-hydroxyacyl-CoA dehydrogenase: METH_03610.
28. Acetoacetyl-CoA <=> Acetyl-CoA. Reaction R00238 (METH_03175, METH_07180, METH_19140, METH_21075), as in step 1 of module M00373.

## Reductive pentose phosphate cycle (Calvin cycle) (module M00165, partly present)
1. CO2 + D-Ribulose 1,5-bisphosphate <=> 3-Phospho-D-glycerate. Reaction R00024.
2. 3-Phospho-D-glycerate <=> 3-Phospho-D-glyceroyl phosphate. Reaction R01512 (pgk), as in step 7 of module M00001.
3. 3-Phospho-D-glyceroyl phosphate <=> D-Glyceraldehyde 3-phosphate. Reaction R01061 (gapA, METH_14070), as in step 6 of module M00001.
4. D-Glyceraldehyde 3-phosphate <=> Glycerone phosphate. Reaction R01015 (METH_11655), as in step 5 of module M00001.
5. D-Glyceraldehyde 3-phosphate + Glycerone phosphate <=> D-Fructose 1,6-bisphosphate. Reaction R01068 (METH_05485), as in step 4 of module M00001.
6. D-Fructose 1,6-bisphosphate <=> D-Fructose 6-phosphate. Reaction R00762 (glpX), as in step 8 of module M00003.
7. D-Fructose 6-phosphate + D-Glyceraldehyde 3-phosphate <=> D-Erythrose 4-phosphate + D-Xylulose 5-phosphate. Reaction R01067 (METH_09060), as in step 1 of module M00007.
8. D-Erythrose 4-phosphate + Glycerone phosphate <=> Sedoheptulose 1,7-bisphosphate. Sedoheptulose 1,7-bisphosphate <=> Glycerone phosphate + D-Erythrose 4-phosphate (R01829, EC 4.1.2.13). Catalysed by fructose-bisphosphate aldolase, class I: METH_05485.
9. From the product of step 7: D-Erythrose 4-phosphate + D-Fructose 6-phosphate <=> Sedoheptulose 7-phosphate + D-Glyceraldehyde 3-phosphate. Reaction R08575 (METH_13955), as in step 2 of module M00007.
10. From the product of step 8: Sedoheptulose 1,7-bisphosphate <=> Sedoheptulose 7-phosphate. Sedoheptulose 1,7-bisphosphate + H2O <=> Sedoheptulose 7-phosphate + Orthophosphate (R01845, EC 3.1.3.11, 3.1.3.37). Catalysed by fructose-1,6-bisphosphatase II / sedoheptulose-1,7-bisphosphatase: glpX.
11. Sedoheptulose 7-phosphate + D-Glyceraldehyde 3-phosphate <=> D-Ribose 5-phosphate + D-Xylulose 5-phosphate. Reaction R01641 (METH_09060), as in step 3 of module M00007.
12. D-Ribose 5-phosphate <=> D-Ribulose 5-phosphate. Reaction R01056 (METH_05565, METH_15220), as in step 5 of module M00007.
13. From the product of step 11: D-Xylulose 5-phosphate <=> D-Ribulose 5-phosphate. Reaction R01529 (METH_03615), as in step 4 of module M00007.
14. D-Ribulose 5-phosphate <=> D-Ribulose 1,5-bisphosphate. Reaction R01523.

## Tetrahydrofolate biosynthesis, GTP => THF (module M00126, partly present)
1. GTP <=> Formamidopyrimidine nucleoside triphosphate. Reaction R00428 (METH_05705), as in step 1 of module M00988.
2. Formamidopyrimidine nucleoside triphosphate <=> 2,5-Diaminopyrimidine nucleoside triphosphate. Reaction R05046 (METH_05705), as in step 2 of module M00988.
3. 2,5-Diaminopyrimidine nucleoside triphosphate <=> 2,5-Diamino-6-(5'-triphosphoryl-3',4'-trihydroxy-2'-oxopentyl)-amino-4-oxopyrimidine. Reaction R05048 (METH_05705), as in step 3 of module M00988.
4. 2,5-Diamino-6-(5'-triphosphoryl-3',4'-trihydroxy-2'-oxopentyl)-amino-4-oxopyrimidine <=> 7,8-Dihydroneopterin 3'-triphosphate. Reaction R04639 (METH_05705), as in step 4 of module M00988.
5. 7,8-Dihydroneopterin 3'-triphosphate <=> Dihydroneopterin phosphate. Reaction R04638.
6. Dihydroneopterin phosphate <=> 7,8-Dihydroneopterin. Reaction R04621.
7. 7,8-Dihydroneopterin <=> 6-(Hydroxymethyl)-7,8-dihydropterin. 7,8-Dihydroneopterin <=> Glycolaldehyde + 6-(Hydroxymethyl)-7,8-dihydropterin (R03504, EC 4.1.2.25). Catalysed by 7,8-dihydroneopterin aldolase/epimerase/oxygenase: METH_13565.
8. 6-(Hydroxymethyl)-7,8-dihydropterin <=> 6-Hydroxymethyl-7,8-dihydropterin diphosphate. ATP + 6-(Hydroxymethyl)-7,8-dihydropterin <=> AMP + 6-Hydroxymethyl-7,8-dihydropterin diphosphate (R03503, EC 2.7.6.3). Catalysed by 2-amino-4-hydroxy-6-hydroxymethyldihydropteridine diphosphokinase: METH_00735.
9. From the product of step 7: 6-(Hydroxymethyl)-7,8-dihydropterin <=> Dihydropteroate. 6-(Hydroxymethyl)-7,8-dihydropterin + 4-Aminobenzoate <=> Dihydropteroate + H2O (R03066, EC 2.5.1.15). Catalysed by dihydropteroate synthase: METH_13560.
10. From the product of step 8: 6-Hydroxymethyl-7,8-dihydropterin diphosphate <=> Dihydropteroate. 6-Hydroxymethyl-7,8-dihydropterin diphosphate + 4-Aminobenzoate <=> Diphosphate + Dihydropteroate (R03067, EC 2.5.1.15). Catalysed by dihydropteroate synthase: METH_13560.
11. Dihydropteroate <=> Dihydrofolate. ATP + Dihydropteroate + L-Glutamate <=> ADP + Orthophosphate + Dihydrofolate (R02237, EC 6.3.2.12, 6.3.2.17). Catalysed by dihydrofolate synthase / folylpolyglutamate synthase: METH_18720.
12. Dihydrofolate <=> Tetrahydrofolate. Tetrahydrofolate + NAD+ <=> Dihydrofolate + NADH + H+ (R00936, EC 1.5.1.3). Catalysed by dihydrofolate reductase: METH_06390. Alternatively: Tetrahydrofolate + NADP+ <=> Dihydrofolate + NADPH + H+ (R00939, EC 1.5.1.3). Catalysed by dihydrofolate reductase: METH_06390.

## Reductive citrate cycle (Arnon-Buchanan cycle) (module M00173, partly present)
1. Acetyl-CoA <=> Pyruvate. Reaction R01196 or R10866.
2. Pyruvate <=> Phosphoenolpyruvate. ATP + Pyruvate + H2O <=> AMP + Phosphoenolpyruvate + Orthophosphate (R00199, EC 2.7.9.2). Catalysed by pyruvate, water dikinase: METH_23155. Alternatively: Reaction R00206 (METH_13575), as in step 2 of module M00169.
3. Phosphoenolpyruvate <=> Oxaloacetate. Orthophosphate + Oxaloacetate <=> H2O + Phosphoenolpyruvate + CO2 (R00345, EC 4.1.1.31). Catalysed by phosphoenolpyruvate carboxylase: METH_18360.
Alternative to steps 2-3: Pyruvate <=> Oxaloacetate. ATP + Pyruvate + HCO3- <=> ADP + Orthophosphate + Oxaloacetate (R00344, EC 6.4.1.1). Catalysed by pyruvate carboxylase: METH_12600.
4. Oxaloacetate <=> (S)-Malate. Reaction R00342 (METH_03295), as in step 7 of module M00011.
5. (S)-Malate <=> Fumarate. Reaction R01082 (fumC), as in step 6 of module M00011.
6. Fumarate <=> Succinate. Reaction R02164 (METH_03350, sdhB), as in step 5 of module M00011.
7. Succinate <=> Succinyl-CoA. Reaction R00405 (METH_03280, sucC), as in step 4 of module M00011.
8. Succinyl-CoA <=> 2-Oxoglutarate. Reaction R01197.
9. 2-Oxoglutarate <=> Isocitrate. Reaction R00267 (METH_03905), as in step 3 of module M00010.
10. Isocitrate <=> cis-Aconitate. Reaction R01900 (METH_08010), as in step 2 of module M00010.
11. cis-Aconitate <=> Citrate. Reaction R01325 (METH_08010), as in step 2 of module M00010.
12. Citrate <=> (3S)-Citryl-CoA. Reaction R01322.
13. (3S)-Citryl-CoA <=> Oxaloacetate + Acetyl-CoA. Reaction R00354.

## Pentose phosphate pathway (Pentose phosphate cycle) (module M00004, partly present)
1. beta-D-Glucose 6-phosphate <=> D-Glucono-1,5-lactone 6-phosphate. Reaction R02736 (METH_09695, METH_14845, METH_16220), as in step 1 of module M00008. Alternatively: beta-D-Glucose 6-phosphate + NAD+ <=> D-Glucono-1,5-lactone 6-phosphate + NADH + H+ (R10907, EC 1.1.1.363). Catalysed by glucose-6-phosphate 1-dehydrogenase: METH_09695, METH_14845, METH_16220.
2. D-Glucono-1,5-lactone 6-phosphate <=> 6-Phospho-D-gluconate. Reaction R02035 (METH_09690), as in step 2 of module M00008.
3. 6-Phospho-D-gluconate <=> D-Ribulose 5-phosphate. Reaction R01528 or R10221.
4. D-Ribulose 5-phosphate <=> D-Xylulose 5-phosphate. Reaction R01529 (METH_03615), as in step 4 of module M00007.
5. From the product of step 3: D-Ribulose 5-phosphate <=> D-Ribose 5-phosphate. Reaction R01056 (METH_05565, METH_15220), as in step 5 of module M00007.
6. D-Ribose 5-phosphate + D-Xylulose 5-phosphate <=> Sedoheptulose 7-phosphate + D-Glyceraldehyde 3-phosphate. Reaction R01641 (METH_09060), as in step 3 of module M00007.
7. Sedoheptulose 7-phosphate + D-Glyceraldehyde 3-phosphate <=> D-Erythrose 4-phosphate + D-Fructose 6-phosphate. Reaction R08575 (METH_13955), as in step 2 of module M00007.
8. D-Erythrose 4-phosphate + D-Xylulose 5-phosphate <=> D-Fructose 6-phosphate + D-Glyceraldehyde 3-phosphate. Reaction R01067 (METH_09060), as in step 1 of module M00007.
9. D-Fructose 6-phosphate <=> alpha-D-Glucose 6-phosphate. Reaction R13199 (METH_09685, METH_16235), as in step 2 of module M00001.
10. alpha-D-Glucose 6-phosphate <=> beta-D-Glucose 6-phosphate (R02739, EC 5.3.1.9). Catalysed by glucose-6-phosphate isomerase: METH_09685, METH_16235.

## Heme biosynthesis, plants and bacteria, glutamate => heme (module M00121, partly present)
1. L-Glutamate <=> L-Glutamyl-tRNA(Glu). tRNA(Glu) + L-Glutamate + ATP <=> L-Glutamyl-tRNA(Glu) + Diphosphate + AMP (R05578, EC 6.1.1.17). Catalysed by glutamyl-tRNA synthetase: METH_01770, METH_08950.
